One subsystem of reduced_model_S9 (LewisLabUCSD/iCHO3K), a genome-scale metabolic model of an organism or community that the file does not name: 19 reactions and 27 genes.

reaction | equation | compartment | EC | gene rule | PMID
isocitrate dehydrogenase (NADP) | nicotinamide adenine dinucleotide phosphate + isocitrate ⇌ proton + nicotinamide adenine dinucleotide phosphate - reduced + oxalatosuccinate(3-) | cytosol | 1.1.1.42 | Idh1 or LOC100761102 | -
fumarase | fumarate + h2o ⇌ (s)-malate(2-) | cytosol | 4.2.1.2 | Fh | -
malate dehydrogenase | nicotinamide adenine dinucleotide + (s)-malate(2-) ⇌ proton + nicotinamide adenine dinucleotide - reduced + oxaloacetate | cytosol | 1.1.1.299, 1.1.1.37 | Mdh1b or Mdh1 | -
isocitrate dehydrogenase (NADP) | nicotinamide adenine dinucleotide phosphate + isocitrate → 2-oxoglutarate + co2 + nicotinamide adenine dinucleotide phosphate - reduced | cytosol | - | Idh1 or LOC100761102 | -
Isocitrate dehydrogenase (NADP+) | isocitrate + nicotinamide adenine dinucleotide phosphate → 2-oxoglutarate + co2 + nicotinamide adenine dinucleotide phosphate - reduced | peroxisome | 1.1.1.42 | Idh1 or LOC100761102 | -
malate dehydrogenase, peroxisomal | (s)-malate(2-) + nicotinamide adenine dinucleotide ⇌ oxaloacetate + proton + nicotinamide adenine dinucleotide - reduced | peroxisome | - | Mdh1b or Mdh1 | -
Succinate:Ubiquinone Oxidoreductase | succinate + ubiquinone-10 → ubiquinol-10 + fumarate | mitochondrion | - | Sdha and Sdhb and Sdhc and Sdhd | -
fumarase, mitochondrial | h2o + fumarate ⇌ (s)-malate(2-) | mitochondrion | 4.2.1.2 | Fh | -
malate dehydrogenase, mitochondrial | nicotinamide adenine dinucleotide + (s)-malate(2-) ⇌ proton + oxaloacetate + nicotinamide adenine dinucleotide - reduced | mitochondrion | 1.1.1.299, 1.1.1.37 | Mdh2 | -
citrate synthase | h2o + acetyl-coa + oxaloacetate → coenzyme a + proton + citrate | mitochondrion | 2.3.3.1, 2.3.3.16, 2.3.3.3 | Cs | -
Aconitase (half-reaction A, Citrate hydro-lyase) | citrate ⇌ h2o + cis-aconitate | mitochondrion | - | Aco2 | -
Aconitase (half-reaction B, Isocitrate hydro-lyase) | isocitrate ⇌ h2o + cis-aconitate | mitochondrion | - | Aco2 | -
Aconitate hydratase | citrate ⇌ isocitrate | mitochondrion | 4.2.1.3 | Aco2 | -
Isocitrate dehydrogenase (NAD+) | nicotinamide adenine dinucleotide + isocitrate → 2-oxoglutarate + nicotinamide adenine dinucleotide - reduced + co2 | mitochondrion | 1.1.1.286, 1.1.1.41 | (Idh3a and Idh3b and Idh3g) or LOC100772968 | -
2-oxoglutarate dehydrogenase | coenzyme a + 2-oxoglutarate + nicotinamide adenine dinucleotide → nicotinamide adenine dinucleotide - reduced + co2 + succinyl-coa | mitochondrion | 1.2.1.52, 1.2.4.2, 1.8.1.4 | (Dld or LOC113833384) and Dlst and (Ogdh or Ogdhl) | -
Succinate--CoA ligase (GDP-forming) | coenzyme a + succinate + gtp c10h12n5o14p3 ⇌ phosphate + succinyl-coa + gdp c10h12n5o11p2 | mitochondrion | 6.2.1.4 | Suclg1 and Suclg2 | -
Succinate--CoA ligase (ADP-forming) | coenzyme a + succinate + atp c10h12n5o13p3 ⇌ adp c10h12n5o10p2 + phosphate + succinyl-coa | mitochondrion | 6.2.1.5 | Suclg1 and Sucla2 | -
Isocitrate dehydrogenase (NADP+) | nicotinamide adenine dinucleotide phosphate + isocitrate ⇌ 2-oxoglutarate + co2 + nicotinamide adenine dinucleotide phosphate - reduced | mitochondrion | - | Idh2 or LOC100764431 | -
L-Alanine:2-oxoglutarate aminotransferase Glutamate metabolism / Alanine and aspartate metabolism EC:2.6.1.2 | l-alanine + 2-oxoglutarate ⇌ pyruvate + l-glutamate(1-) | mitochondrion | - | Gpt2 | -

Genes: Aco2, Idh1, LOC100761102, Dld, LOC113833384, Dlst, Ogdh, Ogdhl, Cs, Fh, Idh3a, Idh3b, Idh3g, LOC100772968, Idh2, LOC100764431, Mdh1b, Mdh1, Mdh2, Gpt2, Sdha, Sdhb, Sdhc, Sdhd, Suclg1, Suclg2, Sucla2

Subsystem: CITRIC ACID CYCLE